376_genome (pavan-kumar-s/community_modelling): fucose degradation
Organism: an organism or community that the file does not name
3 reactions and 5 genes.

reaction | equation | compartment | EC | gene rule | PMID
rxn02263_c0: L-fucose aldose-ketose-isomerase | L-Fucose <=> L-Fuculose | cytosol | 5.3.1.25 | NODE_3_590092_591864 | -
rxn02319_c0: ATP:L-fuculose 1-phosphotransferase | ATP + L-Fuculose => H+ + ADP + L-Fuculose1-phosphate | cytosol | 2.7.1.51 | NODE_1_1349157_1350578 or NODE_2_14852_16417 or NODE_3_592680_594074 | -
rxn01620_c0: L-Fuculose-1-phosphate lactaldehyde-lyase | L-Fuculose1-phosphate <=> Glycerone-phosphate + L-Lactaldehyde | cytosol | 4.1.2.17 | NODE_1_1134360_1135676 | -